ah2.chip6.200301_constrained (YahyaFarooqi/AntiGEM): Alanine and Aspartate Metabolism
Organism: Bacillus subtilis subsp. subtilis str. 168
4 reactions and 6 genes.
The model file names no subsystems; reactions are grouped by the subsystem or pathway that their identifiers have in BiGG, VMH, KEGG or MetaCyc, so a group may be only a fragment of its pathway.

- L-Alanine => D-Alanine in the cytosol. Alanine racemase (EC 5.1.1.1), encoded by alrA [BSU04640]. Rhea 20252, 20251; KEGG R00401; MetaNetX MNXR95693.
- L-Glutamate + Pyruvate => 2-Oxoglutarate + L-Alanine in the cytosol. L-alanine transaminase (EC 2.6.1.2), encoded by yugH [BSU31400]. Rhea 19453, 19455; KEGG R00258; MetaNetX MNXR95698.
- L-Aspartate + ATP + L-Glutamine + H2O => AMP + L-Asparagine + L-Glutamate + H+ + Diphosphate in the cytosol. Asparagine synthase (glutamine-hydrolysing) (EC 6.3.5.4), encoded by asnB [BSU30540] or asnO [BSU10790] or asnH [BSU39920]. Rhea 12231, 12229; KEGG R00578; MetaNetX MNXR96059.
- L-Glutamate + Oxaloacetate => 2-Oxoglutarate + L-Aspartate in the cytosol. Aspartate transaminase (EC 2.6.1.1), encoded by aspB [BSU22370]. Rhea 21824, 21827; KEGG R00355; MetaNetX MNXR96079.

Genes: alrA, yugH, asnB, asnO, asnH, aspB